One subsystem of 1290.137 (emmamglass/ProbioticsAndWomensHealth), a genome-scale metabolic model of Staphylococcus hominis: 3 reactions and 7 genes.
The model file names no subsystems; reactions are grouped by the subsystem or pathway that their identifiers have in BiGG, VMH, KEGG or MetaCyc, so a group may be only a fragment of its pathway.
The model names genes by KEGG entries, such as pkt:AT984_10380. These are probably homologs, not this organism's own genes.

reaction | equation | compartment | EC | gene rule | PMID
Hexokinase | D-Glucose + ATP ⇌ D-glucose-6-phosphate + ADP + H+ | cytosol | 2.7.1.1, 2.7.1.2 | pkt:AT984_10380 or shom:EGX58_10265 or buo:BRPE64_ACDS08150 or cbn:CbC4_0653 | -
Myo-Inositol-1(Or 4)-Monophosphatase | Inositol 3-phosphate + H2O → Phosphate + L-Inositol | cytosol | 3.1.3.25 | shom:EGX58_01160 or shom:EGX58_07240 | -
Dtdp-Glucose 4,6-Dehydratase | dTDPglucose → dTDP-4-oxo-6-deoxy-D-glucose + H2O | cytosol | 4.2.1.46 | hma:rrnAC2178 | -

Genes: pkt:AT984_10380, shom:EGX58_10265, buo:BRPE64_ACDS08150, cbn:CbC4_0653, shom:EGX58_01160, shom:EGX58_07240, hma:rrnAC2178

Subsystem: Streptomycin biosynthesis